A KEGG organism pathway
Organism: Bacillus subtilis subsp. natto BEST195 (Prokaryotes > Bacteria > Bacilli > Bacillus)
Projected from a reference pathway through KEGG orthologs, so not all of it need apply to this organism.

Reaction sequence 1 (genes listed for only part of it)
1. Palmitoyl-CoA => trans-Hexadec-2-enoyl-CoA. Reaction R01279. No gene is listed for this step.
2. trans-Hexadec-2-enoyl-CoA <=> (S)-3-Hydroxyhexadecanoyl-CoA. (S)-3-Hydroxyhexadecanoyl-CoA <=> trans-Hexadec-2-enoyl-CoA + H2O (R04738, EC 4.2.1.17). Catalysed by enoyl-CoA hydratase: ysiB (BSNT_09273).
3. (S)-3-Hydroxyhexadecanoyl-CoA <=> 3-Oxopalmitoyl-CoA. (S)-3-Hydroxyhexadecanoyl-CoA + NAD+ <=> 3-Oxopalmitoyl-CoA + NADH + H+ (R04737, EC 1.1.1.35). Catalysed by 3-hydroxyacyl-CoA dehydrogenase: fadN (BSNT_09774).
4. 3-Oxopalmitoyl-CoA <=> Tetradecanoyl-CoA + Acetyl-CoA. Tetradecanoyl-CoA + Acetyl-CoA <=> CoA + 3-Oxopalmitoyl-CoA (R03991, EC 2.3.1.16). Catalysed by acetyl-CoA acyltransferase: yusK (BSNT_09773).
5. Tetradecanoyl-CoA => trans-Tetradec-2-enoyl-CoA. Reaction R03990. No gene is listed for this step.
6. trans-Tetradec-2-enoyl-CoA <=> (S)-3-Hydroxytetradecanoyl-CoA. (S)-3-Hydroxytetradecanoyl-CoA <=> trans-Tetradec-2-enoyl-CoA + H2O (R04740, EC 4.2.1.17). Catalysed by enoyl-CoA hydratase: ysiB.
7. (S)-3-Hydroxytetradecanoyl-CoA <=> 3-Oxotetradecanoyl-CoA. (S)-3-Hydroxytetradecanoyl-CoA + NAD+ <=> 3-Oxotetradecanoyl-CoA + NADH (R04739, EC 1.1.1.35). Catalysed by 3-hydroxyacyl-CoA dehydrogenase: fadN.
8. 3-Oxotetradecanoyl-CoA <=> Lauroyl-CoA + Acetyl-CoA. Lauroyl-CoA + Acetyl-CoA <=> CoA + 3-Oxotetradecanoyl-CoA (R03858, EC 2.3.1.16). Catalysed by acetyl-CoA acyltransferase: yusK.
9. Lauroyl-CoA => 2-trans-Dodecenoyl-CoA. Reaction R03857. No gene is listed for this step.
10. 2-trans-Dodecenoyl-CoA <=> (S)-3-Hydroxydodecanoyl-CoA. (S)-3-Hydroxydodecanoyl-CoA <=> 2-trans-Dodecenoyl-CoA + H2O (R04170, EC 4.2.1.17). Catalysed by enoyl-CoA hydratase: ysiB.
11. (S)-3-Hydroxydodecanoyl-CoA <=> 3-Oxododecanoyl-CoA. (S)-3-Hydroxydodecanoyl-CoA + NAD+ <=> 3-Oxododecanoyl-CoA + NADH + H+ (R04741, EC 1.1.1.35). Catalysed by 3-hydroxyacyl-CoA dehydrogenase: fadN.
12. 3-Oxododecanoyl-CoA <=> Decanoyl-CoA + Acetyl-CoA. Decanoyl-CoA + Acetyl-CoA <=> CoA + 3-Oxododecanoyl-CoA (R04742, EC 2.3.1.16). Catalysed by acetyl-CoA acyltransferase: yusK.
13. Decanoyl-CoA => trans-Dec-2-enoyl-CoA. Reaction R04754. No gene is listed for this step.
14. trans-Dec-2-enoyl-CoA <=> (S)-Hydroxydecanoyl-CoA. (S)-Hydroxydecanoyl-CoA <=> trans-Dec-2-enoyl-CoA + H2O (R04744, EC 4.2.1.17). Catalysed by enoyl-CoA hydratase: ysiB.
15. (S)-Hydroxydecanoyl-CoA <=> 3-Oxodecanoyl-CoA. (S)-Hydroxydecanoyl-CoA + NAD+ <=> 3-Oxodecanoyl-CoA + NADH + H+ (R04743, EC 1.1.1.35). Catalysed by 3-hydroxyacyl-CoA dehydrogenase: fadN.
16. 3-Oxodecanoyl-CoA <=> Octanoyl-CoA + Acetyl-CoA. Octanoyl-CoA + Acetyl-CoA <=> CoA + 3-Oxodecanoyl-CoA (R03778, EC 2.3.1.16). Catalysed by acetyl-CoA acyltransferase: yusK.
17. Octanoyl-CoA => trans-Oct-2-enoyl-CoA. Reaction R03777. No gene is listed for this step.
18. trans-Oct-2-enoyl-CoA <=> (S)-3-Hydroxyoctanoyl-CoA. (S)-3-Hydroxyoctanoyl-CoA <=> trans-Oct-2-enoyl-CoA + H2O (R04746, EC 4.2.1.17). Catalysed by enoyl-CoA hydratase: ysiB.
19. (S)-3-Hydroxyoctanoyl-CoA <=> 3-Oxooctanoyl-CoA. (S)-3-Hydroxyoctanoyl-CoA + NAD+ <=> 3-Oxooctanoyl-CoA + NADH + H+ (R04745, EC 1.1.1.35). Catalysed by 3-hydroxyacyl-CoA dehydrogenase: fadN.
20. 3-Oxooctanoyl-CoA <=> Hexanoyl-CoA + Acetyl-CoA. Hexanoyl-CoA + Acetyl-CoA <=> CoA + 3-Oxooctanoyl-CoA (R04747, EC 2.3.1.16). Catalysed by acetyl-CoA acyltransferase: yusK.
21. Hexanoyl-CoA => trans-Hex-2-enoyl-CoA. Hexanoyl-CoA + FAD <=> trans-Hex-2-enoyl-CoA + FADH2 (R04751, EC 1.3.8.1). Catalysed by butyryl-CoA dehydrogenase: acdA (BSNT_10374).
22. trans-Hex-2-enoyl-CoA <=> (S)-Hydroxyhexanoyl-CoA. Reaction R04749. No gene is listed for this step.
23. (S)-Hydroxyhexanoyl-CoA <=> 3-Oxohexanoyl-CoA. (S)-Hydroxyhexanoyl-CoA + NAD+ <=> 3-Oxohexanoyl-CoA + NADH + H+ (R04748, EC 1.1.1.35). Catalysed by 3-hydroxyacyl-CoA dehydrogenase: fadN.
24. 3-Oxohexanoyl-CoA <=> Butanoyl-CoA + Acetyl-CoA. Acetyl-CoA + Butanoyl-CoA <=> CoA + 3-Oxohexanoyl-CoA (R01177, EC 2.3.1.16, 2.3.1.9). Catalysed by acetyl-CoA C-acetyltransferase: yhfS (BSNT_07473), mmgA (BSNT_08849); acetyl-CoA acyltransferase: yusK.
25. Butanoyl-CoA => Crotonoyl-CoA. Butanoyl-CoA + FAD <=> FADH2 + Crotonoyl-CoA (R01175, EC 1.3.8.1). Catalysed by butyryl-CoA dehydrogenase: acdA.
26. Crotonoyl-CoA <=> (S)-3-Hydroxybutanoyl-CoA. (S)-3-Hydroxybutanoyl-CoA <=> Crotonoyl-CoA + H2O (R03026, EC 4.2.1.17). Catalysed by enoyl-CoA hydratase: ysiB.
27. (S)-3-Hydroxybutanoyl-CoA <=> Acetoacetyl-CoA. (S)-3-Hydroxybutanoyl-CoA + NAD+ <=> Acetoacetyl-CoA + NADH + H+ (R01975, EC 1.1.1.35). Catalysed by 3-hydroxyacyl-CoA dehydrogenase: fadN.
28. Acetoacetyl-CoA <=> Acetyl-CoA. 2 Acetyl-CoA <=> CoA + Acetoacetyl-CoA (R00238, EC 2.3.1.16, 2.3.1.9). Catalysed by acetyl-CoA C-acetyltransferase: yhfS, mmgA; acetyl-CoA acyltransferase: yusK.

Further reactions
Hexadecanoic acid <=> Palmitoyl-CoA. ATP + Hexadecanoic acid + CoA <=> AMP + Palmitoyl-CoA + Diphosphate (R01280, EC 6.2.1.3). Catalysed by long-chain-fatty-acid---CoA ligase: yhfL (BSNT_07464), lcfA (BSNT_09276).
Primary alcohol <=> Aldehyde. Primary alcohol + NAD+ <=> Aldehyde + NADH + H+ (R00623, EC 1.1.1.1). Catalysed by S-(hydroxymethyl)glutathione dehydrogenase / alcohol dehydrogenase: adhB (BSNT_09084).
Aldehyde <=> Fatty acid. Aldehyde + NAD+ + H2O <=> Fatty acid + NADH + H+ (R00631, EC 1.2.1.3). Catalysed by aldehyde dehydrogenase (NAD+): dhaS (BSNT_08494), ywdH (BSNT_10456), aldY (BSNT_10553).
Fatty acid => alpha-Hydroxy fatty acid. [Reduced NADPH---hemoprotein reductase] + Fatty acid + Oxygen <=> alpha-Hydroxy fatty acid + [Oxidized NADPH---hemoprotein reductase] + H2O (R04121, EC 1.14.14.1). Catalysed by cytochrome P450 / NADPH-cytochrome P450 reductase: yetO (BSNT_07111), BSNT_09105.

The pathway described above: Fatty acid degradation - Bacillus subtilis subsp. natto BEST195
KEGG pathway bso00071
Class: Metabolism > Lipid metabolism

Modules complete in this genome
beta-Oxidation, acyl-CoA synthesis (M00086)
